Arginine and proline metabolism in Clostridiales bacterium UBA738
Subsystem of 1950931.0 (lanl/friendlyNets), a genome-scale metabolic model of Clostridiales bacterium UBA738. It holds 5 reactions and 5 genes.
The model file names no subsystems; reactions are grouped by the subsystem or pathway that their identifiers have in BiGG, VMH, KEGG or MetaCyc, so a group may be only a fragment of its pathway.

reaction | equation | compartment | EC | gene rule | PMID
Acetyl-CoA:L-glutamate N-acetyltransferase | Acetyl-CoA + L-Glutamate → N-Acetyl-L-glutamate + CoA + H+ | cytosol | 2.3.1.1 | MCX7950421.1 or MCX7950418.1 | -
L-Arginine iminohydrolase | H2O + L-Arginine → Citrulline + NH3 | cytosol | 3.5.3.6 | MCX7951881.1 | -
L-Arginine amidinohydrolase | H2O + L-Arginine → Ornithine + Urea | cytosol | 3.5.3.1 | MCX7951057.1 | -
Carbamoyl-phosphate:L-ornithine carbamoyltransferase | Ornithine + Carbamoylphosphate → Phosphate + H+ + Citrulline | cytosol | 2.1.3.3 | MCX7951880.1 | -
L-glutamate 5-semialdehyde dehydratase (spontaneous) | L-Glutamate5-semialdehyde → 1-Pyrroline-5-carboxylate + H2O + H+ | cytosol | - | - | -

Genes: MCX7950421.1, MCX7950418.1, MCX7951881.1, MCX7951057.1, MCX7951880.1